One subsystem of ATLASmodel_new (apachecolab/GEM-Generation-Pipeline), a genome-scale metabolic model of an organism or community that the file does not name: 70 reactions.
The model file names no subsystems; reactions are grouped by the subsystem or pathway that their identifiers have in BiGG, VMH, KEGG or MetaCyc, so a group may be only a fragment of its pathway.

1. R5615
   H2O + Oxygen + Gentisate aldehyde <=> Hydrogen peroxide|H2O2|Oxydol| + 2,5-Dihydroxybenzoate
   KEGG R02657

2. R8566
   H2O + Oxygen + L-Tyrosine <=> Ammonia + Hydrogen peroxide|H2O2|Oxydol| + 3-(4-Hydroxyphenyl)pyruvate
   KEGG R00729

3. R1223
   NADPH + H+ + 3-(4-Hydroxyphenyl)pyruvate <=> NADP+|NADP|Nicotinamideadenine dinucleotide phosphate|beta-Nicotinamideadenine dinucleotide phosphate|TPN|Triphosphopyridinenucleotide| + 3-(4-Hydroxyphenyl)lactate
   KEGG R03338

4. R1757
   H2O + NADP+|NADP|Nicotinamideadenine dinucleotide phosphate|beta-Nicotinamideadenine dinucleotide phosphate|TPN|Triphosphopyridinenucleotide| + 2-Hydroxy-5-carboxymethylmuconate semialdehyde <=> NADPH + H+ + 5-Carboxymethyl-2-hydroxymuconate
   KEGG R04419

5. R1701
   H2O + NAD+|NAD|Nicotinamideadenine dinucleotide|DPN|Diphosphopyridinenucleotide|Nadide| + 2-Hydroxy-5-carboxymethylmuconate semialdehyde <=> NADH|DPNH|Reducednicotinamide adenine dinucleotide| + H+ + 5-Carboxymethyl-2-hydroxymuconate
   KEGG R04418

6. R357
   NADH|DPNH|Reducednicotinamide adenine dinucleotide| + H+ + 3-(3,4-Dihydroxyphenyl)pyruvate <=> NAD+|NAD|Nicotinamideadenine dinucleotide|DPN|Diphosphopyridinenucleotide|Nadide| + 3-(3,4-Dihydroxyphenyl)lactate
   KEGG R03373

7. R27977
   CoA|CoenzymeA|CoA-SH| + Rosmarinate <=> Caffeoyl-CoA + 3-(3,4-Dihydroxyphenyl)lactate
   KEGG R03374

8. R469
   NADH|DPNH|Reducednicotinamide adenine dinucleotide| + H+ + 3,4-Dihydroxymandelaldehyde <=> NAD+|NAD|Nicotinamideadenine dinucleotide|DPN|Diphosphopyridinenucleotide|Nadide| + 3,4-Dihydroxyphenylethyleneglycol
   KEGG R04880

9. R564
   NADH|DPNH|Reducednicotinamide adenine dinucleotide| + H+ + 4-Hydroxyphenylacetaldehyde <=> NAD+|NAD|Nicotinamideadenine dinucleotide|DPN|Diphosphopyridinenucleotide|Nadide| + 4-Hydroxyphenylethanol
   KEGG R04304

10. R1704
   H2O + NAD+|NAD|Nicotinamideadenine dinucleotide|DPN|Diphosphopyridinenucleotide|Nadide| + 3,4-Dihydroxymandelaldehyde <=> NADH|DPNH|Reducednicotinamide adenine dinucleotide| + H+ + 3,4-Dihydroxymandelate
   KEGG R04882

11. R1705
   H2O + NAD+|NAD|Nicotinamideadenine dinucleotide|DPN|Diphosphopyridinenucleotide|Nadide| + 3-Methoxy-4-hydroxyphenylglycolaldehyde <=> NADH|DPNH|Reducednicotinamide adenine dinucleotide| + H+ + 3-Methoxy-4-hydroxymandelate
   KEGG R04891

12. R1794
   H2O + NAD+|NAD|Nicotinamideadenine dinucleotide|DPN|Diphosphopyridinenucleotide|Nadide| + 3-Methoxy-4-hydroxyphenylacetaldehyde <=> NADH|DPNH|Reducednicotinamide adenine dinucleotide| + H+ + Homovanillate
   KEGG R04888

13. R1795
   H2O + NAD+|NAD|Nicotinamideadenine dinucleotide|DPN|Diphosphopyridinenucleotide|Nadide| + Gentisate aldehyde <=> NADH|DPNH|Reducednicotinamide adenine dinucleotide| + H+ + 2,5-Dihydroxybenzoate
   KEGG R02655

14. R1945
   H2O + NAD+|NAD|Nicotinamideadenine dinucleotide|DPN|Diphosphopyridinenucleotide|Nadide| + 4-Hydroxyphenylacetaldehyde <=> NADH|DPNH|Reducednicotinamide adenine dinucleotide| + H+ + 4-Hydroxyphenylacetate
   KEGG R02695

15. R1947
   H2O + NAD+|NAD|Nicotinamideadenine dinucleotide|DPN|Diphosphopyridinenucleotide|Nadide| + 3,4-Dihydroxyphenylacetaldehyde <=> NADH|DPNH|Reducednicotinamide adenine dinucleotide| + H+ + 3,4-Dihydroxyphenylacetate
   KEGG R03300

16. R2078
   H2O + NADP+|NADP|Nicotinamideadenine dinucleotide phosphate|beta-Nicotinamideadenine dinucleotide phosphate|TPN|Triphosphopyridinenucleotide| + 3,4-Dihydroxyphenylacetaldehyde <=> NADPH + H+ + 3,4-Dihydroxyphenylacetate
   KEGG R03302

17. R10951
   Oxygen + 3,4-Dihydroxyphenylacetate <=> 2-Hydroxy-5-carboxymethylmuconate semialdehyde
   KEGG R03303

18. R12654
   NADH|DPNH|Reducednicotinamide adenine dinucleotide| + Oxygen + H+ + 4-Chlorophenylacetate <=> NAD+|NAD|Nicotinamideadenine dinucleotide|DPN|Diphosphopyridinenucleotide|Nadide| + Cl- + 3,4-Dihydroxyphenylacetate
   KEGG R03306

19. R14877
   NADH|DPNH|Reducednicotinamide adenine dinucleotide| + Oxygen + H+ + 3-Hydroxyphenylacetate <=> H2O + NAD+|NAD|Nicotinamideadenine dinucleotide|DPN|Diphosphopyridinenucleotide|Nadide| + 3,4-Dihydroxyphenylacetate
   KEGG R03299

20. R16655
   NADH|DPNH|Reducednicotinamide adenine dinucleotide| + Oxygen + H+ + 4-Hydroxyphenylacetate <=> H2O + NAD+|NAD|Nicotinamideadenine dinucleotide|DPN|Diphosphopyridinenucleotide|Nadide| + 3,4-Dihydroxyphenylacetate
   KEGG R02698

21. R25552
   S-Adenosyl-L-homocysteine|S-Adenosylhomocysteine| + Homovanillate <=> S-Adenosyl-L-methionine|S-Adenosylmethionine|AdoMet|SAM| + 3,4-Dihydroxyphenylacetate
   KEGG R03304

22. R24437
   S-Adenosyl-L-homocysteine|S-Adenosylhomocysteine| + Hordenine <=> S-Adenosyl-L-methionine|S-Adenosylmethionine|AdoMet|SAM| + N-Methyltyramine
   KEGG R03943

23. R24499
   S-Adenosyl-L-homocysteine|S-Adenosylhomocysteine| + 3-Methoxy-4-hydroxyphenylethyleneglycol <=> S-Adenosyl-L-methionine|S-Adenosylmethionine|AdoMet|SAM| + 3,4-Dihydroxyphenylethyleneglycol
   KEGG R04881

24. R24501
   S-Adenosyl-L-homocysteine|S-Adenosylhomocysteine| + 3-Methoxy-4-hydroxymandelate <=> S-Adenosyl-L-methionine|S-Adenosylmethionine|AdoMet|SAM| + 3,4-Dihydroxymandelate
   KEGG R04887

25. R25324
   S-Adenosyl-L-methionine|S-Adenosylmethionine|AdoMet|SAM| + Tyramine <=> S-Adenosyl-L-homocysteine|S-Adenosylhomocysteine| + N-Methyltyramine
   KEGG R02384

26. R25436
   S-Adenosyl-L-methionine|S-Adenosylmethionine|AdoMet|SAM| + L-Noradrenaline <=> S-Adenosyl-L-homocysteine|S-Adenosylhomocysteine| + L-Adrenaline
   KEGG R02533

27. R25437
   S-Adenosyl-L-homocysteine|S-Adenosylhomocysteine| + L-Normetanephrine <=> S-Adenosyl-L-methionine|S-Adenosylmethionine|AdoMet|SAM| + L-Noradrenaline
   KEGG R02534

28. R25516
   S-Adenosyl-L-homocysteine|S-Adenosylhomocysteine| + L-Metanephrine <=> S-Adenosyl-L-methionine|S-Adenosylmethionine|AdoMet|SAM| + L-Adrenaline
   KEGG R02920

29. R25719
   S-Adenosyl-L-homocysteine|S-Adenosylhomocysteine| + 3-Methoxytyramine <=> S-Adenosyl-L-methionine|S-Adenosylmethionine|AdoMet|SAM| + Dopamine
   KEGG R04301

30. R8842
   H2O + Oxygen + Dopamine <=> Ammonia + Hydrogen peroxide|H2O2|Oxydol| + 3,4-Dihydroxyphenylacetaldehyde
   KEGG R04300

31. R8618
   H2O + Oxygen + Tyramine <=> Ammonia + Hydrogen peroxide|H2O2|Oxydol| + 4-Hydroxyphenylacetaldehyde
   KEGG R02382

32. R8622
   H2O + Oxygen + L-Noradrenaline <=> Ammonia + Hydrogen peroxide|H2O2|Oxydol| + 3,4-Dihydroxymandelaldehyde
   KEGG R02532

33. R8642
   H2O + Oxygen + L-Adrenaline <=> Hydrogen peroxide|H2O2|Oxydol| + Methylamine + 3,4-Dihydroxymandelaldehyde
   KEGG R02919

34. R8924
   H2O + Oxygen + L-Metanephrine <=> Hydrogen peroxide|H2O2|Oxydol| + Methylamine + 3-Methoxy-4-hydroxyphenylglycolaldehyde
   KEGG R04894

35. R8923
   H2O + Oxygen + 3-Methoxytyramine <=> Ammonia + Hydrogen peroxide|H2O2|Oxydol| + 3-Methoxy-4-hydroxyphenylacetaldehyde
   KEGG R04890

36. R8926
   H2O + Oxygen + L-Normetanephrine <=> Ammonia + Hydrogen peroxide|H2O2|Oxydol| + 3-Methoxy-4-hydroxyphenylglycolaldehyde
   KEGG R04893

37. R10861
   2 H2O + Thyroxine + Dehydroalanine <=> Hydrogen peroxide|H2O2|Oxydol| + 2 3,5-Diiodo-L-tyrosine
   KEGG R03208

38. R10862
   2 H2O + Dehydroalanine + Triiodothyronine <=> Hydrogen peroxide|H2O2|Oxydol| + 3,5-Diiodo-L-tyrosine + 3-Iodo-L-tyrosine
   KEGG R03953

39. R10748
   Iodide + 3,5-Diiodo-L-tyrosine <=> Iodine + 3-Iodo-L-tyrosine
   KEGG R03973

40. R10753
   Iodide + 3-Iodo-L-tyrosine <=> L-Tyrosine + Iodine
   KEGG R03539

41. R7118
   NADH|DPNH|Reducednicotinamide adenine dinucleotide| + Ammonia + H+ + 3-(4-Hydroxyphenyl)pyruvate <=> H2O + NAD+|NAD|Nicotinamideadenine dinucleotide|DPN|Diphosphopyridinenucleotide|Nadide| + L-Tyrosine
   KEGG R09830

42. R47780
   Pyruvate + L-Tyrosine <=> L-Alanine + 3-(4-Hydroxyphenyl)pyruvate
   KEGG R09254

43. R4424
   Oxygen + 2 3-(4-Hydroxyphenyl)pyruvate <=> 2 CO2 + 2 4-Hydroxyphenylacetate
   KEGG R00042

44. R2076
   H2O + NADP+|NADP|Nicotinamideadenine dinucleotide phosphate|beta-Nicotinamideadenine dinucleotide phosphate|TPN|Triphosphopyridinenucleotide| + 4-Hydroxyphenylacetaldehyde <=> NADPH + H+ + 4-Hydroxyphenylacetate
   KEGG R02697

45. R133804
   ATP + CoA|CoenzymeA|CoA-SH| + 4-Hydroxyphenylacetate <=> Diphosphate + AMP + 4-Hydroxyphenylacetyl-CoA
   KEGG R02699

46. R41373
   L-Glutamate + 4-Hydroxyphenylacetyl-CoA <=> CoA|CoenzymeA|CoA-SH| + 4-Hydroxyphenylacetylglutamic acid
   KEGG R04776

47. R41380
   Glycine + 4-Hydroxyphenylacetyl-CoA <=> CoA|CoenzymeA|CoA-SH| + p-Hydroxyphenylacetylglycine
   KEGG R04777

48. R131275
   3-(4-Hydroxyphenyl)pyruvate <=> CO2 + 4-Hydroxyphenylacetaldehyde
   KEGG R03341

49. R133426
   2-Hydroxy-3-(4-hydroxyphenyl)propenoate <=> 3-(4-Hydroxyphenyl)pyruvate
   KEGG R03342

50. R131311
   L-Tyrosine <=> CO2 + Tyramine
   KEGG R00736

51. R132109
   H2O + L-Tyrosine <=> Ammonia + Pyruvate + Phenol
   KEGG R00728

52. R130914
   H2O + Maleylpyruvate <=> Pyruvate + Fumarate
   KEGG R01085

53. R130892
   H2O + 4-Maleylacetoacetate <=> Fumarate + Acetoacetate
   KEGG R01364

54. R133133
   L-Tyrosine <=> Ammonia + 4-Coumarate
   KEGG R00737

55. R133632
   L-Tyrosine <=> 3-Amino-3-(4-hydroxyphenyl)propanoate
   KEGG R00739

56. R1761
   H2O + NADP+|NADP|Nicotinamideadenine dinucleotide phosphate|beta-Nicotinamideadenine dinucleotide phosphate|TPN|Triphosphopyridinenucleotide| + 3-Methoxy-4-hydroxyphenylglycolaldehyde <=> NADPH + H+ + 3-Methoxy-4-hydroxymandelate
   KEGG R04892

57. R2082
   H2O + NADP+|NADP|Nicotinamideadenine dinucleotide phosphate|beta-Nicotinamideadenine dinucleotide phosphate|TPN|Triphosphopyridinenucleotide| + 3-Methoxy-4-hydroxyphenylacetaldehyde <=> NADPH + H+ + Homovanillate
   KEGG R04889

58. R1760
   H2O + NADP+|NADP|Nicotinamideadenine dinucleotide phosphate|beta-Nicotinamideadenine dinucleotide phosphate|TPN|Triphosphopyridinenucleotide| + 3,4-Dihydroxymandelaldehyde <=> NADPH + H+ + 3,4-Dihydroxymandelate
   KEGG R04883

59. R131319
   3,4-Dihydroxy-L-phenylalanine <=> CO2 + Dopamine
   KEGG R02080

60. R10983
   Oxygen + 2,5-Dihydroxybenzoate <=> Maleylpyruvate
   KEGG R02656

61. R131452
   2,5-Dihydroxybenzoate <=> CO2 + Hydroquinone
   KEGG R02489

62. R42587
   UDP-glucose + 4-Hydroxyphenylethanol <=> UDP + Salidroside
   KEGG R05083

63. R10318
   Oxygen + 2 3,4-Dihydroxy-L-phenylalanine <=> 2 H2O + 2 Dopaquinone
   KEGG R00045

64. R10952
   Oxygen + 3,4-Dihydroxy-L-phenylalanine <=> 4-(L-Alanin-3-yl)-2-hydroxy-cis,cis-muconate 6-semialdehyde
   KEGG R02075

65. R10953
   Oxygen + 3,4-Dihydroxy-L-phenylalanine <=> 5-(L-Alanin-3-yl)-2-hydroxy-cis,cis-muconate 6-semialdehyde
   KEGG R02076

66. R10982
   Oxygen + Homogentisate <=> 4-Maleylacetoacetate
   KEGG R02519

67. R47995
   2-Oxoglutarate + 3,4-Dihydroxy-L-phenylalanine <=> L-Glutamate + 3-(3,4-Dihydroxyphenyl)pyruvate
   KEGG R02077

68. R131827
   5-Carboxy-2-oxohept-3-enedioate <=> CO2 + 2-Hydroxyhepta-2,4-dienedioate
   KEGG R04380

69. R132432
   2,4-Dihydroxyhept-2-enedioate <=> H2O + 2-Hydroxyhepta-2,4-dienedioate
   KEGG R06897

70. R137574
   Oxygen + 3,4-Dihydroxy-L-phenylalanine <=> 4,5-seco-Dopa
   KEGG R08836

Subsystem: Tyrosine metabolism